818.1357 (emmamglass/ProbioticsAndWomensHealth): Glutathione metabolism
Organism: Bacteroides thetaiotaomicron
8 reactions and 11 genes.
The model file names no subsystems; reactions are grouped by the subsystem or pathway that their identifiers have in BiGG, VMH, KEGG or MetaCyc, so a group may be only a fragment of its pathway.
Gene identifiers with a prefix, such as hpaz:K756_11830, appear to be sequence matches in KEGG and can belong to other species.

1. (5-Glutamyl)-peptide:amino-acid 5-glutamyltransferase, EC 2.3.2.2
   R-S-Glutathione + H2O ⇌ R-S-Cysteinylglycine + L-Glutamate  (cytosol)
   Genes: hpaz:K756_11830

2. Glutathione Gamma-Glutamylaminopeptidase, EC 2.3.2.2, 3.4.19.13
   H2O + GSH ⇌ L-Glutamate + Cys-Gly  (cytosol)
   Genes: hpaz:K756_11830

3. L-cysteinylglycine dipeptidase, EC 3.4.11.1, 3.4.11.2, 3.4.11.23
   Cys-Gly + H2O ⇌ Glycine + L-Cysteine  (cytosol)
   Genes: asx:CDL62_03600 or bth:BT_4045 or bth:BT_1615 or nco:AAW31_09975 or selt:BCS37_04265

4. Cytosol Aminopeptidase, EC 3.4.11.1, 3.4.11.2, 3.4.11.23
   R-S-Cysteinylglycine + H2O ⇌ R-S-Alanine + Glycine  (cytosol)
   Genes: asx:CDL62_03600 or bth:BT_4045 or bth:BT_1615 or nco:AAW31_09975 or selt:BCS37_04265

5. Glutathione:L-Amino-Acid 5-Glutamyltransferase, EC 2.3.2.2
   L-Amino acid + GSH ⇌ (5-L-Glutamyl)-L-amino acid + Cys-Gly  (cytosol)
   Genes: hpaz:K756_11830

6. Isocitrate Dehydrogenase (Nadp+), EC 1.1.1.42
   NADP + Isocitrate → NADPH + CO2 + 2-Oxoglutarate  (cytosol)
   Genes: bth:BT_2071

7. GLUTATHIONE PEROXIDASE 6, EC 1.11.1.9
   H2O2 + 2 GSH → 2 H2O + Oxidized glutathione  (cytosol)
   Genes: hdn:Hden_1961 or bth:BT_3971 or apm:HIMB5_00006620

8. Glutathione Reductase (Nadph), EC 1.6.4.2, 1.8.1.7
   NADPH + H+ + Oxidized glutathione ⇌ NADP + 2 GSH  (cytosol)
   Genes: llm:llmg_2331

Genes: hdn:Hden_1961, bth:BT_3971, apm:HIMB5_00006620, asx:CDL62_03600, bth:BT_4045, bth:BT_1615, nco:AAW31_09975, selt:BCS37_04265, hpaz:K756_11830, bth:BT_2071, llm:llmg_2331